One subsystem of AGORA2 Proteus mirabilis C05028, a genome-scale metabolic model of Proteus mirabilis C05028, version 2.01: 19 reactions and 8 genes.
Reactions are grouped by the subsystem they have in other AGORA2 strains.

- alpha-Amino acid + H2O + NAD+ <=> 2-Oxocarboxylate + NADH + Ammonium in the cytoplasm. alpha-amino acid:NAD+ oxidoreductase (deaminating), encoded by WP_017628281.1.
- L-alanyl-L-aspartate + H2O <=> L-alanine + L-aspartate in the cytoplasm. Hydrolysis of L-alanyl-L-aspartate (EC 3.4.11.23), encoded by D491_RS0112990 or D491_RS0106325 or D491_RS0115800 or D491_RS0110020 or D491_RS0108985 or D491_RS0105325 or D491_RS0102005 or D491_RS0105325. MetaNetX MNXR63966.
- L-alanyl-L-glutamine + H2O <=> L-alanine + L-glutamine in the cytoplasm. Hydrolysis of L-alanyl-L-glutamine (EC 3.4.11.23), encoded by D491_RS0106325 or D491_RS0112990 or D491_RS0115800 or D491_RS0110020 or D491_RS0108985 or D491_RS0105325 or D491_RS0102005 or D491_RS0105325. MetaNetX MNXR63967.
- L-alanyl-L-glutamate + H2O <=> L-alanine + L-glutamate in the cytoplasm. Hydrolysis of L-alanyl-L-glutamate (EC 3.4.11.23), encoded by D491_RS0106325 or D491_RS0112990 or D491_RS0115800 or D491_RS0110020 or D491_RS0108985 or D491_RS0105325 or D491_RS0102005 or D491_RS0105325. MetaNetX MNXR46338.
- L-alanylglycine + H2O <=> L-alanine + Glycine in the cytoplasm. Hydrolysis of L-alanylglycine (EC 3.4.11.23), encoded by D491_RS0106325 or D491_RS0112990 or D491_RS0115800 or D491_RS0110020 or D491_RS0108985 or D491_RS0105325 or D491_RS0102005 or D491_RS0105325. MetaNetX MNXR63968.
- L-alanyl-L-histidine + H2O <=> L-alanine + L-histidine in the cytoplasm. Hydrolysis of L-alanyl-L-histidine (EC 3.4.11.23), encoded by D491_RS0112990 or D491_RS0106325 or D491_RS0115800 or D491_RS0110020 or D491_RS0108985 or D491_RS0105325 or D491_RS0102005 or D491_RS0105325. MetaNetX MNXR63969.
- L-alanyl-L-leucine + H2O <=> L-alanine + L-leucine in the cytoplasm. Hydrolysis of L-alanyl-L-leucine (EC 3.4.11.23), encoded by D491_RS0106325 or D491_RS0112990 or D491_RS0115800 or D491_RS0110020 or D491_RS0108985 or D491_RS0105325 or D491_RS0102005 or D491_RS0105325. MetaNetX MNXR14387.
- L-alanyl-L-threonine + H2O <=> L-alanine + L-threonine in the cytoplasm. Hydrolysis of L-alanyl-L-threonine (EC 3.4.11.23), encoded by D491_RS0112990 or D491_RS0106325 or D491_RS0115800 or D491_RS0110020 or D491_RS0108985 or D491_RS0105325 or D491_RS0102005 or D491_RS0105325. MetaNetX MNXR80879.
- H2O + L-methionyl-L-alanine <=> L-alanine + L-methionine in the cytoplasm. Hydrolysis of L-methionyl-L-alanine (EC 3.4.11.23), encoded by D491_RS0106325 or D491_RS0112990 or D491_RS0115800 or D491_RS0110020 or D491_RS0108985 or D491_RS0105325 or D491_RS0102005 or D491_RS0105325. MetaNetX MNXR80876.
- Glycyl-L-methionine + H2O <=> Glycine + L-methionine in the cytoplasm. Hydrolysis of Glycyl-L-methionine (EC 3.4.11.23), encoded by D491_RS0106325 or D491_RS0112990 or D491_RS0115800 or D491_RS0110020 or D491_RS0108985 or D491_RS0105325 or D491_RS0102005 or D491_RS0105325. MetaNetX MNXR63965.
- Glycyl-L-asparagine + H2O <=> L-asparagine + Glycine in the cytoplasm. Hydrolysis of Glycyl-L-asparagine (EC 3.4.11.23), encoded by D491_RS0106325 or D491_RS0112990 or D491_RS0115800 or D491_RS0110020 or D491_RS0108985 or D491_RS0105325 or D491_RS0102005 or D491_RS0105325. MetaNetX MNXR63971.
- Glycyl-L-aspartate + H2O <=> L-aspartate + Glycine in the cytoplasm. Hydrolysis of Glycyl-L-aspartate (EC 3.4.11.23), encoded by D491_RS0106325 or D491_RS0112990 or D491_RS0115800 or D491_RS0110020 or D491_RS0108985 or D491_RS0105325 or D491_RS0102005 or D491_RS0105325. MetaNetX MNXR63975.
- Glycyl-L-glutamine + H2O <=> L-glutamine + Glycine in the cytoplasm. Hydrolysis of Glycyl-L-glutamine (EC 3.4.11.23), encoded by D491_RS0106325 or D491_RS0112990 or D491_RS0115800 or D491_RS0110020 or D491_RS0108985 or D491_RS0105325 or D491_RS0102005 or D491_RS0105325. MetaNetX MNXR63972.
- Glycyl-L-glutamate + H2O <=> L-glutamate + Glycine in the cytoplasm. Hydrolysis of Glycyl-L-glutamate (EC 3.4.11.23), encoded by D491_RS0106325 or D491_RS0112990 or D491_RS0115800 or D491_RS0110020 or D491_RS0108985 or D491_RS0105325 or D491_RS0102005 or D491_RS0105325. MetaNetX MNXR63973.
- Glycylleucine + H2O <=> Glycine + L-leucine in the cytoplasm. Hydrolysis of Glycylleucine (EC 3.4.11.2), encoded by D491_RS0106325 or D491_RS0112990 or D491_RS0115800 or D491_RS0110020 or D491_RS0108985 or D491_RS0105325 or D491_RS0102005 or D491_RS0105325. MetaNetX MNXR100349.
- Glycylphenylalanine + H2O <=> Glycine + L-phenylalanine in the cytoplasm. Hydrolysis of Glycylphenylalanine (EC 3.4.11.2), encoded by D491_RS0106325 or D491_RS0112990 or D491_RS0115800 or D491_RS0110020 or D491_RS0108985 or D491_RS0105325 or D491_RS0102005 or D491_RS0105325. MetaNetX MNXR100357.
- Glycylproline + H2O <=> Glycine + L-proline in the cytoplasm. Hydrolysis of Prolylglycine (EC 3.4.13.18), encoded by D491_RS0112990 or D491_RS0106325 or D491_RS0115800 or D491_RS0110020 or D491_RS0108985 or D491_RS0105325 or D491_RS0102005 or D491_RS0105325. MetaNetX MNXR100360.
- Glycyl-L-tyrosine + H2O <=> Glycine + L-tyrosine in the cytoplasm. Hydrolysis of Glycyl-L-tyrosine (EC 3.4.11.23), encoded by D491_RS0112990 or D491_RS0106325 or D491_RS0115800 or D491_RS0110020 or D491_RS0108985 or D491_RS0105325 or D491_RS0102005 or D491_RS0105325. MetaNetX MNXR29607.
- Gly-Cys + H2O => L-cysteine + Glycine in the cytoplasm. Gly-Cys aminopeptidase, encoded by D491_RS0106325 or D491_RS0112990 or D491_RS0115800 or D491_RS0110020 or D491_RS0108985 or D491_RS0105325 or D491_RS0102005 or D491_RS0105325. MetaNetX MNXR29604.

Genes: WP_017628281.1, D491_RS0112990, D491_RS0106325, D491_RS0115800, D491_RS0110020, D491_RS0108985, D491_RS0105325, D491_RS0102005

Subsystem: Peptide metabolism